bin_48 (msysbio/microbetag): Tryptophan metabolism
Organism: an organism or community that the file does not name
6 reactions and 4 genes.
The model file names no subsystems; reactions are grouped by the subsystem or pathway that their identifiers have in BiGG, VMH, KEGG or MetaCyc, so a group may be only a fragment of its pathway.

1. L-Kynurenine,NADPH:oxygen oxidoreductase (3-hydroxylating) (rxn01438_c0), EC 1.14.13.9
   L-Kynurenine + NADPH + O2 + H+ => H2O + NADP + 3-Hydroxy-L-kynurenine  (cytosol)
   Genes: bin_48.peg.412

2. 3-Hydroxy-L-kynurenine hydrolase (rxn01930_c0), EC 3.7.1.3
   3-Hydroxy-L-kynurenine + H2O => L-Alanine + 3-Hydroxyanthranilate + H+  (cytosol)
   Genes: bin_48.peg.1386

3. L-Kynurenine hydrolase (rxn00728_c0), EC 3.7.1.3
   H2O + L-Kynurenine <=> L-Alanine + H+ + Anthranilate  (cytosol)
   Genes: bin_48.peg.1386

4. 3-Hydroxyanthranilate:oxygen 3,4-oxidoreductase (decyclizing) (rxn01927_c0), EC 1.13.11.6
   O2 + 3-Hydroxyanthranilate => 2-Amino-3-carboxymuconate semialdehyde + H+  (cytosol)
   Genes: bin_48.peg.1907

5. rxn02989 (rxn02989_c0)
   2-Amino-3-carboxymuconate semialdehyde => H2O + Quinolinate  (cytosol)

6. L-tryptophan:oxygen 2,3-oxidoreductase (decyclizing) (rxn00478_c0), EC 1.13.11.11, 1.13.11.52
   O2 + L-Tryptophan => N-Formylkynurenine  (cytosol)
   Genes: bin_48.peg.3247

Genes: bin_48.peg.1386, bin_48.peg.412, bin_48.peg.1907, bin_48.peg.3247